# Metabolic pathways - Shewanella maritima (part 1 of 7)
KEGG pathway smai01100
Organism: Shewanella maritima (Prokaryotes > Bacteria > other Gammaproteobacteria > Shewanella)
Derived from the reference map by orthology, which does not show that the pathway is active here.
Class: Pathway map

Fatty acid biosynthesis, elongation (module M00083, complete in this genome):
1. Acetyl-[acyl-carrier protein] + Malonyl-[acyl-carrier protein] <=> Acetoacetyl-[acp]. Acetyl-[acyl-carrier protein] + Malonyl-[acyl-carrier protein] <=> Acetoacetyl-[acp] + CO2 + Acyl-carrier protein (R04355, EC 2.3.1.179, 2.3.1.41). Catalysed by 3-oxoacyl-[acyl-carrier-protein] synthase I: EXU30_02645, EXU30_04180; 3-oxoacyl-[acyl-carrier-protein] synthase II: fabF (EXU30_01290), EXU30_04195.
2. Acetoacetyl-[acp] <=> (3R)-3-Hydroxybutanoyl-[acyl-carrier protein]. (3R)-3-Hydroxybutanoyl-[acyl-carrier protein] + NADP+ <=> Acetoacetyl-[acp] + NADPH + H+ (R04533, EC 1.1.1.100). Catalysed by 3-oxoacyl-[acyl-carrier protein] reductase: fabG (EXU30_01300), fabG (EXU30_04190), EXU30_17525.
3. (3R)-3-Hydroxybutanoyl-[acyl-carrier protein] <=> But-2-enoyl-[acyl-carrier protein]. (3R)-3-Hydroxybutanoyl-[acyl-carrier protein] <=> But-2-enoyl-[acyl-carrier protein] + H2O (R04428, EC 4.2.1.59). Catalysed by 3-hydroxyacyl-[acyl-carrier protein] dehydratase / trans-2-decenoyl-[acyl-carrier protein] isomerase: fabA (EXU30_16615); 3-hydroxyacyl-[acyl-carrier-protein] dehydratase: fabZ (EXU30_17165).
4. But-2-enoyl-[acyl-carrier protein] <=> Butyryl-[acp]. Butyryl-[acp] + NAD+ <=> But-2-enoyl-[acyl-carrier protein] + NADH + H+ (R04429, EC 1.3.1.9). Catalysed by enoyl-[acyl-carrier protein] reductase / trans-2-enoyl-CoA reductase (NAD+): EXU30_16980.
5. Butyryl-[acp] + Malonyl-[acyl-carrier protein] <=> 3-Oxohexanoyl-[acp]. Butyryl-[acp] + Malonyl-[acyl-carrier protein] <=> 3-Oxohexanoyl-[acp] + CO2 + Acyl-carrier protein (R04952, EC 2.3.1.179, 2.3.1.41). Catalysed by 3-oxoacyl-[acyl-carrier-protein] synthase I: EXU30_02645, EXU30_04180; 3-oxoacyl-[acyl-carrier-protein] synthase II: fabF, EXU30_04195.
6. 3-Oxohexanoyl-[acp] <=> (3R)-3-Hydroxyhexanoyl-[acyl-carrier protein]. (3R)-3-Hydroxyhexanoyl-[acyl-carrier protein] + NADP+ <=> 3-Oxohexanoyl-[acp] + NADPH + H+ (R04953, EC 1.1.1.100). Catalysed by 3-oxoacyl-[acyl-carrier protein] reductase: fabG, EXU30_17525.
7. (3R)-3-Hydroxyhexanoyl-[acyl-carrier protein] <=> trans-Hex-2-enoyl-[acp]. (3R)-3-Hydroxyhexanoyl-[acyl-carrier protein] <=> trans-Hex-2-enoyl-[acp] + H2O (R04954, EC 4.2.1.59). Catalysed by 3-hydroxyacyl-[acyl-carrier protein] dehydratase / trans-2-decenoyl-[acyl-carrier protein] isomerase: fabA; 3-hydroxyacyl-[acyl-carrier-protein] dehydratase: fabZ.
8. trans-Hex-2-enoyl-[acp] <=> Hexanoyl-[acp]. Hexanoyl-[acp] + NAD+ <=> trans-Hex-2-enoyl-[acp] + NADH + H+ (R04955, EC 1.3.1.9). Catalysed by enoyl-[acyl-carrier protein] reductase / trans-2-enoyl-CoA reductase (NAD+): EXU30_16980.
9. Hexanoyl-[acp] + Malonyl-[acyl-carrier protein] <=> 3-Oxooctanoyl-[acp]. Hexanoyl-[acp] + Malonyl-[acyl-carrier protein] <=> 3-Oxooctanoyl-[acp] + CO2 + Acyl-carrier protein (R04957, EC 2.3.1.179, 2.3.1.41). Catalysed by 3-oxoacyl-[acyl-carrier-protein] synthase I: EXU30_02645, EXU30_04180; 3-oxoacyl-[acyl-carrier-protein] synthase II: fabF, EXU30_04195.
10. 3-Oxooctanoyl-[acp] <=> (3R)-3-Hydroxyoctanoyl-[acyl-carrier protein]. (3R)-3-Hydroxyoctanoyl-[acyl-carrier protein] + NADP+ <=> 3-Oxooctanoyl-[acp] + NADPH + H+ (R04536, EC 1.1.1.100). Catalysed by 3-oxoacyl-[acyl-carrier protein] reductase: fabG, EXU30_17525.
11. (3R)-3-Hydroxyoctanoyl-[acyl-carrier protein] <=> trans-Oct-2-enoyl-[acp]. (3R)-3-Hydroxyoctanoyl-[acyl-carrier protein] <=> trans-Oct-2-enoyl-[acp] + H2O (R04537, EC 4.2.1.59). Catalysed by 3-hydroxyacyl-[acyl-carrier protein] dehydratase / trans-2-decenoyl-[acyl-carrier protein] isomerase: fabA; 3-hydroxyacyl-[acyl-carrier-protein] dehydratase: fabZ.
12. trans-Oct-2-enoyl-[acp] <=> Octanoyl-[acp]. Octanoyl-[acp] + NAD+ <=> trans-Oct-2-enoyl-[acp] + NADH + H+ (R04958, EC 1.3.1.9). Catalysed by enoyl-[acyl-carrier protein] reductase / trans-2-enoyl-CoA reductase (NAD+): EXU30_16980.
13. Octanoyl-[acp] + Malonyl-[acyl-carrier protein] <=> 3-Oxodecanoyl-[acp]. Octanoyl-[acp] + Malonyl-[acyl-carrier protein] <=> 3-Oxodecanoyl-[acp] + CO2 + Acyl-carrier protein (R04960, EC 2.3.1.179, 2.3.1.41). Catalysed by 3-oxoacyl-[acyl-carrier-protein] synthase I: EXU30_02645, EXU30_04180; 3-oxoacyl-[acyl-carrier-protein] synthase II: fabF, EXU30_04195.
14. 3-Oxodecanoyl-[acp] <=> (3R)-3-Hydroxydecanoyl-[acyl-carrier protein]. (3R)-3-Hydroxydecanoyl-[acyl-carrier protein] + NADP+ <=> 3-Oxodecanoyl-[acp] + NADPH (R04534, EC 1.1.1.100). Catalysed by 3-oxoacyl-[acyl-carrier protein] reductase: fabG, EXU30_17525.
15. (3R)-3-Hydroxydecanoyl-[acyl-carrier protein] <=> trans-Dec-2-enoyl-[acp]. (3R)-3-Hydroxydecanoyl-[acyl-carrier protein] <=> trans-Dec-2-enoyl-[acp] + H2O (R04535, EC 4.2.1.59). Catalysed by 3-hydroxyacyl-[acyl-carrier protein] dehydratase / trans-2-decenoyl-[acyl-carrier protein] isomerase: fabA; 3-hydroxyacyl-[acyl-carrier-protein] dehydratase: fabZ.
16. trans-Dec-2-enoyl-[acp] <=> Decanoyl-[acp]. Decanoyl-[acp] + NAD+ <=> trans-Dec-2-enoyl-[acp] + NADH + H+ (R04961, EC 1.3.1.9). Catalysed by enoyl-[acyl-carrier protein] reductase / trans-2-enoyl-CoA reductase (NAD+): EXU30_16980.
17. Decanoyl-[acp] + Malonyl-[acyl-carrier protein] <=> 3-Oxododecanoyl-[acp]. Decanoyl-[acp] + Malonyl-[acyl-carrier protein] <=> 3-Oxododecanoyl-[acp] + CO2 + Acyl-carrier protein (R04963, EC 2.3.1.179, 2.3.1.41). Catalysed by 3-oxoacyl-[acyl-carrier-protein] synthase I: EXU30_02645, EXU30_04180; 3-oxoacyl-[acyl-carrier-protein] synthase II: fabF, EXU30_04195.
18. 3-Oxododecanoyl-[acp] <=> (3R)-3-Hydroxydodecanoyl-[acyl-carrier protein]. (3R)-3-Hydroxydodecanoyl-[acyl-carrier protein] + NADP+ <=> 3-Oxododecanoyl-[acp] + NADPH + H+ (R04964, EC 1.1.1.100). Catalysed by 3-oxoacyl-[acyl-carrier protein] reductase: fabG, EXU30_17525.
19. (3R)-3-Hydroxydodecanoyl-[acyl-carrier protein] <=> trans-Dodec-2-enoyl-[acp]. (3R)-3-Hydroxydodecanoyl-[acyl-carrier protein] <=> trans-Dodec-2-enoyl-[acp] + H2O (R04965, EC 4.2.1.59). Catalysed by 3-hydroxyacyl-[acyl-carrier protein] dehydratase / trans-2-decenoyl-[acyl-carrier protein] isomerase: fabA; 3-hydroxyacyl-[acyl-carrier-protein] dehydratase: fabZ.
20. trans-Dodec-2-enoyl-[acp] <=> Dodecanoyl-[acyl-carrier protein]. Dodecanoyl-[acyl-carrier protein] + NAD+ <=> trans-Dodec-2-enoyl-[acp] + NADH + H+ (R04724, EC 1.3.1.9). Catalysed by enoyl-[acyl-carrier protein] reductase / trans-2-enoyl-CoA reductase (NAD+): EXU30_16980.
21. Dodecanoyl-[acyl-carrier protein] + Malonyl-[acyl-carrier protein] <=> 3-Oxotetradecanoyl-[acp]. Dodecanoyl-[acyl-carrier protein] + Malonyl-[acyl-carrier protein] <=> 3-Oxotetradecanoyl-[acp] + CO2 + Acyl-carrier protein (R04726, EC 2.3.1.179, 2.3.1.41). Catalysed by 3-oxoacyl-[acyl-carrier-protein] synthase I: EXU30_02645, EXU30_04180; 3-oxoacyl-[acyl-carrier-protein] synthase II: fabF, EXU30_04195.
22. 3-Oxotetradecanoyl-[acp] <=> (3R)-3-Hydroxytetradecanoyl-[acyl-carrier protein]. (3R)-3-Hydroxytetradecanoyl-[acyl-carrier protein] + NADP+ <=> 3-Oxotetradecanoyl-[acp] + NADPH + H+ (R04566, EC 1.1.1.100). Catalysed by 3-oxoacyl-[acyl-carrier protein] reductase: fabG, EXU30_17525.
23. (3R)-3-Hydroxytetradecanoyl-[acyl-carrier protein] <=> trans-Tetradec-2-enoyl-[acp]. (3R)-3-Hydroxytetradecanoyl-[acyl-carrier protein] <=> trans-Tetradec-2-enoyl-[acp] + H2O (R04568, EC 4.2.1.59). Catalysed by 3-hydroxyacyl-[acyl-carrier protein] dehydratase / trans-2-decenoyl-[acyl-carrier protein] isomerase: fabA; 3-hydroxyacyl-[acyl-carrier-protein] dehydratase: fabZ.
24. trans-Tetradec-2-enoyl-[acp] <=> Tetradecanoyl-[acp]. Tetradecanoyl-[acp] + NAD+ <=> trans-Tetradec-2-enoyl-[acp] + NADH + H+ (R04966, EC 1.3.1.9). Catalysed by enoyl-[acyl-carrier protein] reductase / trans-2-enoyl-CoA reductase (NAD+): EXU30_16980.
25. Tetradecanoyl-[acp] + Malonyl-[acyl-carrier protein] <=> 3-Oxohexadecanoyl-[acp]. Tetradecanoyl-[acp] + Malonyl-[acyl-carrier protein] <=> 3-Oxohexadecanoyl-[acp] + CO2 + Acyl-carrier protein (R04968, EC 2.3.1.179, 2.3.1.41). Catalysed by 3-oxoacyl-[acyl-carrier-protein] synthase I: EXU30_02645, EXU30_04180; 3-oxoacyl-[acyl-carrier-protein] synthase II: fabF, EXU30_04195.
26. 3-Oxohexadecanoyl-[acp] <=> (3R)-3-Hydroxypalmitoyl-[acyl-carrier protein]. (3R)-3-Hydroxypalmitoyl-[acyl-carrier protein] + NADP+ <=> 3-Oxohexadecanoyl-[acp] + NADPH + H+ (R04543, EC 1.1.1.100). Catalysed by 3-oxoacyl-[acyl-carrier protein] reductase: fabG, EXU30_17525.
27. (3R)-3-Hydroxypalmitoyl-[acyl-carrier protein] <=> trans-Hexadec-2-enoyl-[acp]. (3R)-3-Hydroxypalmitoyl-[acyl-carrier protein] <=> trans-Hexadec-2-enoyl-[acp] + H2O (R04544, EC 4.2.1.59). Catalysed by 3-hydroxyacyl-[acyl-carrier protein] dehydratase / trans-2-decenoyl-[acyl-carrier protein] isomerase: fabA; 3-hydroxyacyl-[acyl-carrier-protein] dehydratase: fabZ.
28. trans-Hexadec-2-enoyl-[acp] <=> Hexadecanoyl-[acp]. Hexadecanoyl-[acp] + NAD+ <=> trans-Hexadec-2-enoyl-[acp] + NADH + H+ (R04969, EC 1.3.1.9). Catalysed by enoyl-[acyl-carrier protein] reductase / trans-2-enoyl-CoA reductase (NAD+): EXU30_16980.

beta-Oxidation (module M00087, complete in this genome):
1. Palmitoyl-CoA <=> trans-Hexadec-2-enoyl-CoA. Palmitoyl-CoA + FAD <=> trans-Hexadec-2-enoyl-CoA + FADH2 (R01279, EC 1.3.8.7, 1.3.99.-). Catalysed by acyl-CoA dehydrogenase: EXU30_10130; acyl-CoA dehydrogenase: EXU30_19940, EXU30_20040.
2. trans-Hexadec-2-enoyl-CoA <=> (S)-3-Hydroxyhexadecanoyl-CoA. (S)-3-Hydroxyhexadecanoyl-CoA <=> trans-Hexadec-2-enoyl-CoA + H2O (R04738, EC 4.2.1.17). Catalysed by 3-hydroxyacyl-CoA dehydrogenase / enoyl-CoA hydratase / 3-hydroxybutyryl-CoA epimerase: fadJ (EXU30_16505); 3-hydroxyacyl-CoA dehydrogenase / enoyl-CoA hydratase / 3-hydroxybutyryl-CoA epimerase / enoyl-CoA isomerase: fadB (EXU30_10425).
3. (S)-3-Hydroxyhexadecanoyl-CoA <=> 3-Oxopalmitoyl-CoA. (S)-3-Hydroxyhexadecanoyl-CoA + NAD+ <=> 3-Oxopalmitoyl-CoA + NADH + H+ (R04737, EC 1.1.1.35). Catalysed by 3-hydroxyacyl-CoA dehydrogenase / enoyl-CoA hydratase / 3-hydroxybutyryl-CoA epimerase: fadJ; 3-hydroxyacyl-CoA dehydrogenase / enoyl-CoA hydratase / 3-hydroxybutyryl-CoA epimerase / enoyl-CoA isomerase: fadB.
4. 3-Oxopalmitoyl-CoA <=> Tetradecanoyl-CoA + Acetyl-CoA. Tetradecanoyl-CoA + Acetyl-CoA <=> CoA + 3-Oxopalmitoyl-CoA (R03991, EC 2.3.1.16). Catalysed by acetyl-CoA acyltransferase: fadA (EXU30_10420), fadI (EXU30_16500).
5. Tetradecanoyl-CoA <=> trans-Tetradec-2-enoyl-CoA. Tetradecanoyl-CoA + FAD <=> trans-Tetradec-2-enoyl-CoA + FADH2 (R03990, EC 1.3.8.7, 1.3.99.-). Catalysed by acyl-CoA dehydrogenase: EXU30_10130; acyl-CoA dehydrogenase: EXU30_19940, EXU30_20040.
6. trans-Tetradec-2-enoyl-CoA <=> (S)-3-Hydroxytetradecanoyl-CoA. (S)-3-Hydroxytetradecanoyl-CoA <=> trans-Tetradec-2-enoyl-CoA + H2O (R04740, EC 4.2.1.17). Catalysed by 3-hydroxyacyl-CoA dehydrogenase / enoyl-CoA hydratase / 3-hydroxybutyryl-CoA epimerase: fadJ; 3-hydroxyacyl-CoA dehydrogenase / enoyl-CoA hydratase / 3-hydroxybutyryl-CoA epimerase / enoyl-CoA isomerase: fadB.
7. (S)-3-Hydroxytetradecanoyl-CoA <=> 3-Oxotetradecanoyl-CoA. (S)-3-Hydroxytetradecanoyl-CoA + NAD+ <=> 3-Oxotetradecanoyl-CoA + NADH (R04739, EC 1.1.1.35). Catalysed by 3-hydroxyacyl-CoA dehydrogenase / enoyl-CoA hydratase / 3-hydroxybutyryl-CoA epimerase: fadJ; 3-hydroxyacyl-CoA dehydrogenase / enoyl-CoA hydratase / 3-hydroxybutyryl-CoA epimerase / enoyl-CoA isomerase: fadB.
8. 3-Oxotetradecanoyl-CoA <=> Lauroyl-CoA + Acetyl-CoA. Lauroyl-CoA + Acetyl-CoA <=> CoA + 3-Oxotetradecanoyl-CoA (R03858, EC 2.3.1.16). Catalysed by acetyl-CoA acyltransferase: fadA, fadI.
9. Lauroyl-CoA <=> 2-trans-Dodecenoyl-CoA. Lauroyl-CoA + FAD <=> 2-trans-Dodecenoyl-CoA + FADH2 (R03857, EC 1.3.8.7, 1.3.99.-). Catalysed by acyl-CoA dehydrogenase: EXU30_10130; acyl-CoA dehydrogenase: EXU30_19940, EXU30_20040.
10. 2-trans-Dodecenoyl-CoA <=> (S)-3-Hydroxydodecanoyl-CoA. (S)-3-Hydroxydodecanoyl-CoA <=> 2-trans-Dodecenoyl-CoA + H2O (R04170, EC 4.2.1.17). Catalysed by 3-hydroxyacyl-CoA dehydrogenase / enoyl-CoA hydratase / 3-hydroxybutyryl-CoA epimerase: fadJ; 3-hydroxyacyl-CoA dehydrogenase / enoyl-CoA hydratase / 3-hydroxybutyryl-CoA epimerase / enoyl-CoA isomerase: fadB.
11. (S)-3-Hydroxydodecanoyl-CoA <=> 3-Oxododecanoyl-CoA. (S)-3-Hydroxydodecanoyl-CoA + NAD+ <=> 3-Oxododecanoyl-CoA + NADH + H+ (R04741, EC 1.1.1.35). Catalysed by 3-hydroxyacyl-CoA dehydrogenase / enoyl-CoA hydratase / 3-hydroxybutyryl-CoA epimerase: fadJ; 3-hydroxyacyl-CoA dehydrogenase / enoyl-CoA hydratase / 3-hydroxybutyryl-CoA epimerase / enoyl-CoA isomerase: fadB.
12. 3-Oxododecanoyl-CoA <=> Decanoyl-CoA + Acetyl-CoA. Decanoyl-CoA + Acetyl-CoA <=> CoA + 3-Oxododecanoyl-CoA (R04742, EC 2.3.1.16). Catalysed by acetyl-CoA acyltransferase: fadA, fadI.
13. Decanoyl-CoA <=> trans-Dec-2-enoyl-CoA. Decanoyl-CoA + FAD <=> trans-Dec-2-enoyl-CoA + FADH2 (R04754, EC 1.3.8.7, 1.3.99.-). Catalysed by acyl-CoA dehydrogenase: EXU30_10130; acyl-CoA dehydrogenase: EXU30_19940, EXU30_20040.
14. trans-Dec-2-enoyl-CoA <=> (S)-Hydroxydecanoyl-CoA. (S)-Hydroxydecanoyl-CoA <=> trans-Dec-2-enoyl-CoA + H2O (R04744, EC 4.2.1.17). Catalysed by 3-hydroxyacyl-CoA dehydrogenase / enoyl-CoA hydratase / 3-hydroxybutyryl-CoA epimerase: fadJ; 3-hydroxyacyl-CoA dehydrogenase / enoyl-CoA hydratase / 3-hydroxybutyryl-CoA epimerase / enoyl-CoA isomerase: fadB.
15. (S)-Hydroxydecanoyl-CoA <=> 3-Oxodecanoyl-CoA. Reaction R04743. No gene is listed for this step.
16. 3-Oxodecanoyl-CoA <=> Octanoyl-CoA + Acetyl-CoA. Octanoyl-CoA + Acetyl-CoA <=> CoA + 3-Oxodecanoyl-CoA (R03778, EC 2.3.1.16). Catalysed by acetyl-CoA acyltransferase: fadA, fadI.
17. Octanoyl-CoA <=> trans-Oct-2-enoyl-CoA. Octanoyl-CoA + FAD <=> trans-Oct-2-enoyl-CoA + FADH2 (R03777, EC 1.3.8.7, 1.3.99.-). Catalysed by acyl-CoA dehydrogenase: EXU30_10130; acyl-CoA dehydrogenase: EXU30_19940, EXU30_20040.
18. trans-Oct-2-enoyl-CoA <=> (S)-3-Hydroxyoctanoyl-CoA. (S)-3-Hydroxyoctanoyl-CoA <=> trans-Oct-2-enoyl-CoA + H2O (R04746, EC 4.2.1.17). Catalysed by 3-hydroxyacyl-CoA dehydrogenase / enoyl-CoA hydratase / 3-hydroxybutyryl-CoA epimerase: fadJ; 3-hydroxyacyl-CoA dehydrogenase / enoyl-CoA hydratase / 3-hydroxybutyryl-CoA epimerase / enoyl-CoA isomerase: fadB.
19. (S)-3-Hydroxyoctanoyl-CoA <=> 3-Oxooctanoyl-CoA. (S)-3-Hydroxyoctanoyl-CoA + NAD+ <=> 3-Oxooctanoyl-CoA + NADH + H+ (R04745, EC 1.1.1.35). Catalysed by 3-hydroxyacyl-CoA dehydrogenase / enoyl-CoA hydratase / 3-hydroxybutyryl-CoA epimerase: fadJ; 3-hydroxyacyl-CoA dehydrogenase / enoyl-CoA hydratase / 3-hydroxybutyryl-CoA epimerase / enoyl-CoA isomerase: fadB.
20. 3-Oxooctanoyl-CoA <=> Hexanoyl-CoA + Acetyl-CoA. Hexanoyl-CoA + Acetyl-CoA <=> CoA + 3-Oxooctanoyl-CoA (R04747, EC 2.3.1.16). Catalysed by acetyl-CoA acyltransferase: fadA, fadI.
21. Hexanoyl-CoA <=> trans-Hex-2-enoyl-CoA. Hexanoyl-CoA + FAD <=> trans-Hex-2-enoyl-CoA + FADH2 (R04751, EC 1.3.8.7, 1.3.99.-). Catalysed by acyl-CoA dehydrogenase: EXU30_10130; acyl-CoA dehydrogenase: EXU30_19940, EXU30_20040.
22. trans-Hex-2-enoyl-CoA <=> (S)-Hydroxyhexanoyl-CoA. (S)-Hydroxyhexanoyl-CoA <=> trans-Hex-2-enoyl-CoA + H2O (R04749, EC 4.2.1.17). Catalysed by 3-hydroxyacyl-CoA dehydrogenase / enoyl-CoA hydratase / 3-hydroxybutyryl-CoA epimerase: fadJ; 3-hydroxyacyl-CoA dehydrogenase / enoyl-CoA hydratase / 3-hydroxybutyryl-CoA epimerase / enoyl-CoA isomerase: fadB.
23. (S)-Hydroxyhexanoyl-CoA <=> 3-Oxohexanoyl-CoA. (S)-Hydroxyhexanoyl-CoA + NAD+ <=> 3-Oxohexanoyl-CoA + NADH + H+ (R04748, EC 1.1.1.35). Catalysed by 3-hydroxyacyl-CoA dehydrogenase / enoyl-CoA hydratase / 3-hydroxybutyryl-CoA epimerase: fadJ; 3-hydroxyacyl-CoA dehydrogenase / enoyl-CoA hydratase / 3-hydroxybutyryl-CoA epimerase / enoyl-CoA isomerase: fadB.
24. 3-Oxohexanoyl-CoA <=> Butanoyl-CoA + Acetyl-CoA. Acetyl-CoA + Butanoyl-CoA <=> CoA + 3-Oxohexanoyl-CoA (R01177, EC 2.3.1.16, 2.3.1.9). Catalysed by acetyl-CoA C-acetyltransferase: EXU30_17495; acetyl-CoA acyltransferase: fadA, fadI.
25. Butanoyl-CoA <=> Crotonoyl-CoA. Butanoyl-CoA + FAD <=> FADH2 + Crotonoyl-CoA (R01175, EC 1.3.8.7, 1.3.99.-). Catalysed by acyl-CoA dehydrogenase: EXU30_10130; acyl-CoA dehydrogenase: EXU30_19940, EXU30_20040.
26. Crotonoyl-CoA <=> (S)-3-Hydroxybutanoyl-CoA. (S)-3-Hydroxybutanoyl-CoA <=> Crotonoyl-CoA + H2O (R03026, EC 4.2.1.17). Catalysed by 3-hydroxyacyl-CoA dehydrogenase / enoyl-CoA hydratase / 3-hydroxybutyryl-CoA epimerase: fadJ; 3-hydroxyacyl-CoA dehydrogenase / enoyl-CoA hydratase / 3-hydroxybutyryl-CoA epimerase / enoyl-CoA isomerase: fadB.
27. (S)-3-Hydroxybutanoyl-CoA <=> Acetoacetyl-CoA. (S)-3-Hydroxybutanoyl-CoA + NAD+ <=> Acetoacetyl-CoA + NADH + H+ (R01975, EC 1.1.1.35). Catalysed by 3-hydroxyacyl-CoA dehydrogenase / enoyl-CoA hydratase / 3-hydroxybutyryl-CoA epimerase: fadJ; 3-hydroxyacyl-CoA dehydrogenase / enoyl-CoA hydratase / 3-hydroxybutyryl-CoA epimerase / enoyl-CoA isomerase: fadB.
28. Acetoacetyl-CoA <=> Acetyl-CoA. 2 Acetyl-CoA <=> CoA + Acetoacetyl-CoA (R00238, EC 2.3.1.16, 2.3.1.9). Catalysed by acetyl-CoA C-acetyltransferase: EXU30_17495; acetyl-CoA acyltransferase: fadA, fadI.

Citrate cycle (TCA cycle, Krebs cycle) (module M00009, complete in this genome):
1. Acetyl-CoA + Oxaloacetate <=> Citrate. Citrate + CoA <=> Acetyl-CoA + H2O + Oxaloacetate (R00351, EC 2.3.3.1, 2.3.3.5). Catalysed by citrate synthase: EXU30_00835; 2-methylcitrate synthase: EXU30_19880.
2. Citrate <=> Isocitrate. Citrate <=> cis-Aconitate + H2O (R01325, EC 4.2.1.3). Catalysed by aconitate hydratase 2 / 2-methylisocitrate dehydratase: acnB (EXU30_11545). Then: Isocitrate <=> cis-Aconitate + H2O (R01900, EC 4.2.1.3). Catalysed by aconitate hydratase 2 / 2-methylisocitrate dehydratase: acnB. Alternatively: Citrate <=> Isocitrate (R01324, EC 4.2.1.3). Catalysed by aconitate hydratase 2 / 2-methylisocitrate dehydratase: acnB.
3. Isocitrate <=> 2-Oxoglutarate. Isocitrate + NADP+ <=> Oxalosuccinate + NADPH + H+ (R01899, EC 1.1.1.42). Catalysed by isocitrate dehydrogenase: EXU30_19160. Then: Oxalosuccinate <=> 2-Oxoglutarate + CO2 (R00268, EC 1.1.1.42). Catalysed by isocitrate dehydrogenase: EXU30_19160. Alternatively: Isocitrate + NADP+ <=> 2-Oxoglutarate + CO2 + NADPH + H+ (R00267, EC 1.1.1.42). Catalysed by isocitrate dehydrogenase: EXU30_19160. Alternatively: Isocitrate + NAD+ <=> 2-Oxoglutarate + CO2 + NADH + H+ (R00709, EC 1.1.1.41). Catalysed by isocitrate dehydrogenase (NAD+): EXU30_03205.
4. 2-Oxoglutarate + Enzyme N6-(lipoyl)lysine => [Dihydrolipoyllysine-residue succinyltransferase] S-succinyldihydrolipoyllysine. 2-Oxoglutarate + Thiamin diphosphate <=> 3-Carboxy-1-hydroxypropyl-ThPP + CO2 (R00621, EC 1.2.4.2). Catalysed by 2-oxoglutarate dehydrogenase E1 component: sucA (EXU30_00810). Then: 3-Carboxy-1-hydroxypropyl-ThPP + Enzyme N6-(lipoyl)lysine <=> [Dihydrolipoyllysine-residue succinyltransferase] S-succinyldihydrolipoyllysine + Thiamin diphosphate (R03316, EC 1.2.4.2). Catalysed by 2-oxoglutarate dehydrogenase E1 component: sucA. Alternatively: 2-Oxoglutarate + Enzyme N6-(lipoyl)lysine <=> [Dihydrolipoyllysine-residue succinyltransferase] S-succinyldihydrolipoyllysine + CO2 (R01700, EC 1.2.4.2). Catalysed by 2-oxoglutarate dehydrogenase E1 component: sucA.
5. [Dihydrolipoyllysine-residue succinyltransferase] S-succinyldihydrolipoyllysine => Succinyl-CoA + Enzyme N6-(dihydrolipoyl)lysine. Succinyl-CoA + Enzyme N6-(dihydrolipoyl)lysine <=> CoA + [Dihydrolipoyllysine-residue succinyltransferase] S-succinyldihydrolipoyllysine (R02570, EC 2.3.1.61). Catalysed by 2-oxoglutarate dehydrogenase E2 component (dihydrolipoamide succinyltransferase): odhB (EXU30_00805).
6. Enzyme N6-(dihydrolipoyl)lysine <=> Enzyme N6-(lipoyl)lysine. Enzyme N6-(dihydrolipoyl)lysine + NAD+ <=> Enzyme N6-(lipoyl)lysine + NADH + H+ (R07618, EC 1.8.1.4). Catalysed by dihydrolipoyl dehydrogenase: lpdA (EXU30_11520).
7. Succinyl-CoA <=> Succinate. ATP + Succinate + CoA <=> ADP + Orthophosphate + Succinyl-CoA (R00405, EC 6.2.1.5). Catalysed by succinyl-CoA synthetase alpha subunit: sucD (EXU30_00795); succinyl-CoA synthetase beta subunit: EXU30_00800.
8. Succinate <=> Fumarate. Quinone + Succinate <=> Hydroquinone + Fumarate (R02164, EC 1.3.5.1). Catalysed by succinate dehydrogenase flavoprotein subunit: EXU30_00820; succinate dehydrogenase iron-sulfur subunit: EXU30_00815; succinate dehydrogenase cytochrome b subunit: EXU30_00830; succinate dehydrogenase membrane anchor subunit: sdhD (EXU30_00825); succinate dehydrogenase iron-sulfur subunit: EXU30_13305; succinate dehydrogenase subunit C: EXU30_13295.
9. Fumarate <=> (S)-Malate. (S)-Malate <=> Fumarate + H2O (R01082, EC 4.2.1.2). Catalysed by fumarate hydratase, class I: EXU30_01600.
10. (S)-Malate <=> Oxaloacetate. (S)-Malate + NAD+ <=> Oxaloacetate + NADH + H+ (R00342, EC 1.1.1.37). Catalysed by malate dehydrogenase: EXU30_14380.

Tetrahydrofolate biosynthesis, GTP => THF (module M00126, complete in this genome):
1. GTP <=> Formamidopyrimidine nucleoside triphosphate. GTP + H2O <=> Formamidopyrimidine nucleoside triphosphate (R00428, EC 3.5.4.16). Catalysed by GTP cyclohydrolase IA: folE (EXU30_12120).
2. Formamidopyrimidine nucleoside triphosphate <=> 2,5-Diaminopyrimidine nucleoside triphosphate. Formamidopyrimidine nucleoside triphosphate + H2O <=> 2,5-Diaminopyrimidine nucleoside triphosphate + Formate (R05046, EC 3.5.4.16). Catalysed by GTP cyclohydrolase IA: folE.
3. 2,5-Diaminopyrimidine nucleoside triphosphate <=> 2,5-Diamino-6-(5'-triphosphoryl-3',4'-trihydroxy-2'-oxopentyl)-amino-4-oxopyrimidine (R05048, EC 3.5.4.16). Catalysed by GTP cyclohydrolase IA: folE.
4. 2,5-Diamino-6-(5'-triphosphoryl-3',4'-trihydroxy-2'-oxopentyl)-amino-4-oxopyrimidine <=> 7,8-Dihydroneopterin 3'-triphosphate. 7,8-Dihydroneopterin 3'-triphosphate + H2O <=> 2,5-Diamino-6-(5'-triphosphoryl-3',4'-trihydroxy-2'-oxopentyl)-amino-4-oxopyrimidine (R04639, EC 3.5.4.16). Catalysed by GTP cyclohydrolase IA: folE.
5. 7,8-Dihydroneopterin 3'-triphosphate <=> Dihydroneopterin phosphate. Reaction R04638. No gene is listed for this step.
6. Dihydroneopterin phosphate <=> 7,8-Dihydroneopterin. Reaction R04621. No gene is listed for this step.
- Alternative to steps 5-6: 7,8-Dihydroneopterin 3'-triphosphate <=> 7,8-Dihydroneopterin. 7,8-Dihydroneopterin 3'-triphosphate + 3 H2O <=> 7,8-Dihydroneopterin + 3 Orthophosphate (R04620, EC 3.1.3.1). Catalysed by alkaline phosphatase: EXU30_07680; alkaline phosphatase D: EXU30_08200.
7. 7,8-Dihydroneopterin <=> 6-(Hydroxymethyl)-7,8-dihydropterin. 7,8-Dihydroneopterin <=> Glycolaldehyde + 6-(Hydroxymethyl)-7,8-dihydropterin (R03504, EC 4.1.2.25). Catalysed by 7,8-dihydroneopterin aldolase/epimerase/oxygenase: folB (EXU30_04435).
8. 6-(Hydroxymethyl)-7,8-dihydropterin <=> 6-Hydroxymethyl-7,8-dihydropterin diphosphate. ATP + 6-(Hydroxymethyl)-7,8-dihydropterin <=> AMP + 6-Hydroxymethyl-7,8-dihydropterin diphosphate (R03503, EC 2.7.6.3). Catalysed by 2-amino-4-hydroxy-6-hydroxymethyldihydropteridine diphosphokinase: folK (EXU30_04430).
9. From the product of step 7: 6-(Hydroxymethyl)-7,8-dihydropterin <=> Dihydropteroate. 6-(Hydroxymethyl)-7,8-dihydropterin + 4-Aminobenzoate <=> Dihydropteroate + H2O (R03066, EC 2.5.1.15). Catalysed by dihydropteroate synthase: folP (EXU30_05495).
10. From the product of step 8: 6-Hydroxymethyl-7,8-dihydropterin diphosphate <=> Dihydropteroate. 6-Hydroxymethyl-7,8-dihydropterin diphosphate + 4-Aminobenzoate <=> Diphosphate + Dihydropteroate (R03067, EC 2.5.1.15). Catalysed by dihydropteroate synthase: folP.
11. Dihydropteroate <=> Dihydrofolate. ATP + Dihydropteroate + L-Glutamate <=> ADP + Orthophosphate + Dihydrofolate (R02237, EC 6.3.2.12, 6.3.2.17). Catalysed by dihydrofolate synthase / folylpolyglutamate synthase: folC (EXU30_02620).
12. Dihydrofolate <=> Tetrahydrofolate. Tetrahydrofolate + NAD+ <=> Dihydrofolate + NADH + H+ (R00936, EC 1.5.1.3). Catalysed by dihydrofolate reductase: EXU30_05820; dihydromonapterin reductase / dihydrofolate reductase: folM (EXU30_14480). Alternatively: Tetrahydrofolate + NADP+ <=> Dihydrofolate + NADPH + H+ (R00939, EC 1.5.1.3). Catalysed by dihydrofolate reductase: EXU30_05820; dihydromonapterin reductase / dihydrofolate reductase: folM.

Pentose phosphate pathway (Pentose phosphate cycle) (module M00004, complete in this genome):
1. beta-D-Glucose 6-phosphate <=> D-Glucono-1,5-lactone 6-phosphate. beta-D-Glucose 6-phosphate + NADP+ <=> D-Glucono-1,5-lactone 6-phosphate + NADPH + H+ (R02736, EC 1.1.1.363, 1.1.1.49). Catalysed by glucose-6-phosphate 1-dehydrogenase: zwf (EXU30_00420). Alternatively: beta-D-Glucose 6-phosphate + NAD+ <=> D-Glucono-1,5-lactone 6-phosphate + NADH + H+ (R10907, EC 1.1.1.363). Catalysed by glucose-6-phosphate 1-dehydrogenase: zwf.
2. D-Glucono-1,5-lactone 6-phosphate <=> 6-Phospho-D-gluconate. D-Glucono-1,5-lactone 6-phosphate + H2O <=> 6-Phospho-D-gluconate (R02035, EC 3.1.1.31). Catalysed by 6-phosphogluconolactonase: pgl (EXU30_00415).
3. 6-Phospho-D-gluconate <=> D-Ribulose 5-phosphate. 6-Phospho-D-gluconate + NADP+ <=> D-Ribulose 5-phosphate + CO2 + NADPH + H+ (R01528, EC 1.1.1.44). Catalysed by 6-phosphogluconate dehydrogenase: gndA (EXU30_15795). Alternatively: 6-Phospho-D-gluconate + NAD+ <=> D-Ribulose 5-phosphate + CO2 + NADH + H+ (R10221, EC 1.1.1.343). Catalysed by 6-phosphogluconate dehydrogenase: gndA.
4. D-Ribulose 5-phosphate <=> D-Xylulose 5-phosphate (R01529, EC 5.1.3.1). Catalysed by ribulose-phosphate 3-epimerase: EXU30_12660.
5. From the product of step 3: D-Ribulose 5-phosphate <=> D-Ribose 5-phosphate. D-Ribose 5-phosphate <=> D-Ribulose 5-phosphate (R01056, EC 5.3.1.6). Catalysed by ribose 5-phosphate isomerase A: rpiA (EXU30_15105).
6. D-Ribose 5-phosphate + D-Xylulose 5-phosphate <=> Sedoheptulose 7-phosphate + D-Glyceraldehyde 3-phosphate. Sedoheptulose 7-phosphate + D-Glyceraldehyde 3-phosphate <=> D-Ribose 5-phosphate + D-Xylulose 5-phosphate (R01641, EC 2.2.1.1). Catalysed by transketolase: tkt (EXU30_13865).
7. Sedoheptulose 7-phosphate + D-Glyceraldehyde 3-phosphate <=> D-Erythrose 4-phosphate + D-Fructose 6-phosphate (R08575, EC 2.2.1.2). Catalysed by transaldolase: tal (EXU30_15600).
8. D-Erythrose 4-phosphate + D-Xylulose 5-phosphate <=> D-Fructose 6-phosphate + D-Glyceraldehyde 3-phosphate. D-Fructose 6-phosphate + D-Glyceraldehyde 3-phosphate <=> D-Erythrose 4-phosphate + D-Xylulose 5-phosphate (R01067, EC 2.2.1.1). Catalysed by transketolase: tkt.
9. D-Fructose 6-phosphate <=> alpha-D-Glucose 6-phosphate. alpha-D-Glucose 6-phosphate <=> D-Fructose 6-phosphate (R13199, EC 5.3.1.9). Catalysed by glucose-6-phosphate isomerase: EXU30_15595.
10. alpha-D-Glucose 6-phosphate <=> beta-D-Glucose 6-phosphate (R02739, EC 5.1.3.15, 5.3.1.9). Catalysed by glucose-6-phosphate 1-epimerase: EXU30_19000; glucose-6-phosphate isomerase: EXU30_15595.

Valine/isoleucine biosynthesis, pyruvate => valine / 2-oxobutanoate => isoleucine (module M00019, complete in this genome):
1. Pyruvate <=> (S)-2-Acetolactate. (S)-2-Acetolactate + CO2 <=> 2 Pyruvate (R00226, EC 2.2.1.6). Catalysed by acetolactate synthase I/II/III large subunit: EXU30_01140, EXU30_12855; acetolactate synthase I/III small subunit: ilvN (EXU30_01145); acetolactate synthase II small subunit: ilvM (EXU30_12860).
2. (S)-2-Acetolactate <=> 3-Hydroxy-3-methyl-2-oxobutanoic acid (R05071, EC 1.1.1.86). Catalysed by ketol-acid reductoisomerase: ilvC (EXU30_12845).
3. 3-Hydroxy-3-methyl-2-oxobutanoic acid => (R)-2,3-Dihydroxy-3-methylbutanoate. (R)-2,3-Dihydroxy-3-methylbutanoate + NADP+ <=> 3-Hydroxy-3-methyl-2-oxobutanoic acid + NADPH + H+ (R04440, EC 1.1.1.86). Catalysed by ketol-acid reductoisomerase: ilvC.
- Alternative to steps 2-3: (S)-2-Acetolactate => (R)-2,3-Dihydroxy-3-methylbutanoate. (R)-2,3-Dihydroxy-3-methylbutanoate + NADP+ <=> (S)-2-Acetolactate + NADPH + H+ (R04439, EC 1.1.1.86). Catalysed by ketol-acid reductoisomerase: ilvC.
4. (R)-2,3-Dihydroxy-3-methylbutanoate <=> 3-Methyl-2-oxobutanoic acid. (R)-2,3-Dihydroxy-3-methylbutanoate <=> 3-Methyl-2-oxobutanoic acid + H2O (R04441, EC 4.2.1.9). Catalysed by dihydroxy-acid dehydratase: EXU30_12865.
5. 3-Methyl-2-oxobutanoic acid <=> L-Valine. L-Valine + 2-Oxoglutarate <=> 3-Methyl-2-oxobutanoic acid + L-Glutamate (R01214, EC 2.6.1.42). Catalysed by branched-chain amino acid aminotransferase: EXU30_12815.
6. New starting compound: 2-Oxobutanoate <=> (S)-2-Aceto-2-hydroxybutanoate. Pyruvate + 2-Oxobutanoate <=> (S)-2-Aceto-2-hydroxybutanoate + CO2 (R08648, EC 2.2.1.6). Catalysed by acetolactate synthase I/II/III large subunit: EXU30_01140, EXU30_12855; acetolactate synthase I/III small subunit: ilvN; acetolactate synthase II small subunit: ilvM.
7. (S)-2-Aceto-2-hydroxybutanoate <=> (R)-3-Hydroxy-3-methyl-2-oxopentanoate (R05069, EC 1.1.1.86). Catalysed by ketol-acid reductoisomerase: ilvC.
8. (R)-3-Hydroxy-3-methyl-2-oxopentanoate => (R)-2,3-Dihydroxy-3-methylpentanoate. (R)-2,3-Dihydroxy-3-methylpentanoate + NADP+ <=> (R)-3-Hydroxy-3-methyl-2-oxopentanoate + NADPH + H+ (R05068, EC 1.1.1.86). Catalysed by ketol-acid reductoisomerase: ilvC.
9. (R)-2,3-Dihydroxy-3-methylpentanoate <=> (S)-3-Methyl-2-oxopentanoic acid. (R)-2,3-Dihydroxy-3-methylpentanoate <=> (S)-3-Methyl-2-oxopentanoic acid + H2O (R05070, EC 4.2.1.9). Catalysed by dihydroxy-acid dehydratase: EXU30_12865.
10. (S)-3-Methyl-2-oxopentanoic acid <=> L-Isoleucine. L-Isoleucine + 2-Oxoglutarate <=> (S)-3-Methyl-2-oxopentanoic acid + L-Glutamate (R02199, EC 2.6.1.42). Catalysed by branched-chain amino acid aminotransferase: EXU30_12815.

Heme biosynthesis, plants and bacteria, glutamate => heme (module M00121, complete in this genome):
1. L-Glutamate <=> L-Glutamyl-tRNA(Glu). tRNA(Glu) + L-Glutamate + ATP <=> L-Glutamyl-tRNA(Glu) + Diphosphate + AMP (R05578, EC 6.1.1.17). Catalysed by glutamyl-tRNA synthetase: EXU30_15855.
2. L-Glutamyl-tRNA(Glu) <=> (S)-4-Amino-5-oxopentanoate. L-Glutamyl-tRNA(Glu) + NADPH + H+ <=> (S)-4-Amino-5-oxopentanoate + tRNA(Glu) + NADP+ (R04109, EC 1.2.1.70). Catalysed by glutamyl-tRNA reductase: EXU30_06015.
3. (S)-4-Amino-5-oxopentanoate <=> 5-Aminolevulinate. 5-Aminolevulinate <=> (S)-4-Amino-5-oxopentanoate (R02272, EC 5.4.3.8). Catalysed by glutamate-1-semialdehyde 2,1-aminomutase: hemL (EXU30_15210).
4. 5-Aminolevulinate <=> Porphobilinogen. 2 5-Aminolevulinate <=> Porphobilinogen + 2 H2O (R00036, EC 4.2.1.24). Catalysed by porphobilinogen synthase: hemB (EXU30_13360).
5. Porphobilinogen <=> Hydroxymethylbilane. 4 Porphobilinogen + H2O <=> Hydroxymethylbilane + 4 Ammonia (R00084, EC 2.5.1.61). Catalysed by hydroxymethylbilane synthase: hemC (EXU30_12970).
6. Hydroxymethylbilane <=> Uroporphyrinogen III. Hydroxymethylbilane <=> Uroporphyrinogen III + H2O (R03165, EC 4.2.1.75). Catalysed by uroporphyrinogen-III synthase: EXU30_12965.
7. Uroporphyrinogen III <=> Coproporphyrinogen III. Uroporphyrinogen III <=> Coproporphyrinogen III + 4 CO2 (R03197, EC 4.1.1.37). Catalysed by uroporphyrinogen decarboxylase: EXU30_13440.
8. Coproporphyrinogen III <=> Protoporphyrinogen IX. Coproporphyrinogen III + Oxygen <=> Protoporphyrinogen IX + 2 CO2 + 2 H2O (R03220, EC 1.3.3.3). Catalysed by coproporphyrinogen III oxidase: EXU30_10505. Alternatively: Coproporphyrinogen III + 2 S-Adenosyl-L-methionine <=> Protoporphyrinogen IX + 2 CO2 + 2 L-Methionine + 2 5'-Deoxyadenosine (R06895, EC 1.3.98.3). Catalysed by oxygen-independent coproporphyrinogen III oxidase: hemN (EXU30_09820).
9. Protoporphyrinogen IX <=> Protoporphyrin. Protoporphyrinogen IX + 3 Quinone <=> Protoporphyrin + 3 Hydroquinone (R09489, EC 1.3.5.3). Catalysed by menaquinone-dependent protoporphyrinogen oxidase: EXU30_06050, EXU30_10455.
10. Protoporphyrin <=> Heme. Protoporphyrin + Fe2+ <=> Heme + 2 H+ (R00310, EC 4.98.1.1). Catalysed by protoporphyrin/coproporphyrin ferrochelatase: EXU30_03650.

Histidine biosynthesis, PRPP => histidine (module M00026, complete in this genome):
1. 5-Phospho-alpha-D-ribose 1-diphosphate <=> 1-(5-Phospho-D-ribosyl)-ATP. 1-(5-Phospho-D-ribosyl)-ATP + Diphosphate <=> ATP + 5-Phospho-alpha-D-ribose 1-diphosphate (R01071, EC 2.4.2.17). Catalysed by ATP phosphoribosyltransferase: EXU30_18865.
2. 1-(5-Phospho-D-ribosyl)-ATP <=> Phosphoribosyl-AMP. 1-(5-Phospho-D-ribosyl)-ATP + H2O <=> Phosphoribosyl-AMP + Diphosphate (R04035, EC 3.6.1.31). Catalysed by phosphoribosyl-AMP cyclohydrolase / phosphoribosyl-ATP pyrophosphohydrolase: EXU30_18830.
3. Phosphoribosyl-AMP <=> 5-(5-Phospho-D-ribosylaminoformimino)-1-(5-phosphoribosyl)-imidazole-4-carboxamide. Phosphoribosyl-AMP + H2O <=> 5-(5-Phospho-D-ribosylaminoformimino)-1-(5-phosphoribosyl)-imidazole-4-carboxamide (R04037, EC 3.5.4.19). Catalysed by phosphoribosyl-AMP cyclohydrolase / phosphoribosyl-ATP pyrophosphohydrolase: EXU30_18830.
